Path2Models BMID000000142698: Aminobenzoate degradation
Organism: Corynebacterium ulcerans 809
2 reactions and 2 genes.
The model assigns no subsystems; reactions are grouped by the KEGG pathway of their KEGG reaction, so a group may be only a fragment of its pathway. Arrows are two-way because the pipeline did not curate directions.

1. (S)-3-Hydroxybutanoyl-CoA hydro-lyase (MNXR1863_i), EC 4.2.1.-, 4.2.1.116, 4.2.1.17, 4.2.1.55
   H2O + crotonoyl-CoA(4-) <=> (S)-3-hydroxybutanoyl-CoA(4-)  (intracellular)
   Genes: CULC809_RS03355

2. Benzoyl phosphate phosphohydrolase (MNXR59251_i), EC 3.6.1.7
   H2O + Benzoyl phosphate <=> 2 H(+) + benzoate + phosphate  (intracellular)
   Genes: CULC809_RS07375

Genes: CULC809_RS03355, CULC809_RS07375